EMBL GEMs Clostridium beijerinckii NCIMB 14988: Histidine metabolism
Organism: Clostridium beijerinckii NCIMB 14988
10 reactions and 15 genes.
The model file names no subsystems; reactions are grouped by the subsystem or pathway that their identifiers have in BiGG, VMH, KEGG or MetaCyc, so a group may be only a fragment of its pathway.

1. Phosphoribosylpyrophosphate synthetase (PRPPS), EC 2.7.6.1
   ATP + Alpha-D-Ribose 5-phosphate ⇌ AMP + H+ + 5-Phospho-alpha-D-ribose 1-diphosphate  (cytosol)
   Genes: KDJ94_RS00470 [WP_011967447_1] or KDJ94_RS12875 [WP_012058646_1] or WP_041896253.1

2. ATP phosphoribosyltransferase (ATPPRT), EC 2.4.2.17
   ATP + 5-Phospho-alpha-D-ribose 1-diphosphate → Diphosphate + 1-(5-Phosphoribosyl)-ATP  (cytosol)
   Genes: WP_041895184.1

3. Phosphoribosyl-ATP pyrophosphatase (PRATPP), EC 3.6.1.31
   H2O + 1-(5-Phosphoribosyl)-ATP → H+ + Diphosphate + 1-(5-Phosphoribosyl)-AMP  (cytosol)
   Genes: WP_017211519.1

4. Phosphoribosyl-AMP cyclohydrolase (PRAMPC), EC 3.5.4.19
   H2O + 1-(5-Phosphoribosyl)-AMP → 1-(5-Phosphoribosyl)-5-[(5-phosphoribosylamino)methylideneamino]imidazole-4-carboxamide  (cytosol)
   Genes: WP_041895201.1

5. 1-(5-phosphoribosyl)-5-[(5-phosphoribosylamino)methylideneamino)imidazole-4-carboxamide isomerase (PRMICI), EC 5.3.1.16
   1-(5-Phosphoribosyl)-5-[(5-phosphoribosylamino)methylideneamino]imidazole-4-carboxamide ⇌ 5-[(5-phospho-1-deoxyribulos-1-ylamino)methylideneamino]-1-(5-phosphoribosyl)imidazole-4-carboxamide  (cytosol)
   Genes: WP_041895197.1

6. Imidazole-glycerol-3-phosphate synthase (IG3PS), EC 4.1.3.-
   L-Glutamine + 5-[(5-phospho-1-deoxyribulos-1-ylamino)methylideneamino]-1-(5-phosphoribosyl)imidazole-4-carboxamide → 5-Amino-1-(5-Phospho-D-ribosyl)imidazole-4-carboxamide + D-erythro-1-(Imidazol-4-yl)glycerol 3-phosphate + L-Glutamate + H+  (cytosol)
   Genes: WP_041895195.1 and WP_041895199.1

7. Imidazoleglycerol-phosphate dehydratase (IGPDH), EC 4.2.1.19
   D-erythro-1-(Imidazol-4-yl)glycerol 3-phosphate → H2O + 3-(Imidazol-4-yl)-2-oxopropyl phosphate  (cytosol)
   Genes: WP_041895193.1

8. Histidinol-phosphate transaminase (HSTPT), EC 2.6.1.9
   L-Glutamate + 3-(Imidazol-4-yl)-2-oxopropyl phosphate → 2-Oxoglutarate + L-Histidinol phosphate  (cytosol)
   Genes: WP_041895190.1 or WP_041895827.1

9. Histidinol-phosphatase (HISTP), EC 3.1.3.15
   H2O + L-Histidinol phosphate → L-Histidinol + Phosphate  (cytosol)
   Genes: WP_041894576.1 or WP_041896291.1

10. Histidinol dehydrogenase (HISTD), EC 1.1.1.23
   H2O + L-Histidinol + 2 NAD+ → 3 H+ + L-Histidine + 2 NADH  (cytosol)
   Genes: WP_041895186.1

Genes: WP_041895184.1, WP_041895186.1, WP_041894576.1, WP_041896291.1, WP_041895190.1, WP_041895827.1, WP_041895195.1, WP_041895199.1, WP_041895193.1, WP_041895201.1, WP_017211519.1, WP_041895197.1, KDJ94_RS00470, KDJ94_RS12875, WP_041896253.1